Generated by homology with MetaCyc database (JunGeng/Microbiota-D3): glycerol degradation to butanol
Organism: Methanobrevibacter smithii ATCC 35061
4 reactions and 5 genes.

- 2-phospho-D-glycerate ⇌ 3-phospho-D-glycerate in the system. 2,3-bisphosphoglycerate-independent phosphoglycerate mutase;2,3-bisphosphoglycerate-dependent phosphoglycerate mutase;cofactor-independent phosphoglycerate mutase (EC 5.4.2.12), encoded by MSM_RS03290 [WP_004032416.1] or MSM_RS00750 [WP_011953717.1].
- ATP + 3-phospho-D-glycerate ⇌ ADP + 3-phospho-D-glyceroyl-phosphate in the system. phosphoglycerate kinase;3-phosphoglycerate kinase (EC 2.7.2.3), encoded by MSM_RS04625 [WP_011954171.1].
- 2-phospho-D-glycerate ⇌ phosphoenolpyruvate + H2O in the system. enolase;phosphoglycerate enolase;phosphopyruvate hydratase (EC 4.2.1.11), encoded by eno [WP_019262796.1].
- D-glyceraldehyde 3-phosphate ⇌ glycerone phosphate in the system. triose phosphate isomerase;D-glyceraldehyde-3-phosphate aldose-ketose-isomerase;triosephosphate isomerase;triose-phosphate isomerase (EC 5.3.1.1), encoded by MSM_RS04625 [WP_011954171.1] or tpiA [WP_011954172.1].